Pathway: Quorum sensing - Alteromonas macleodii Black Sea 11
KEGG pathway amk02024
Organism: Alteromonas macleodii Black Sea 11 (Prokaryotes > Bacteria > other Gammaproteobacteria > Alteromonas)
The steps and any description are KEGG's general ones. This genome's genes are matched to them by orthology.
Class: Cellular Processes > Cellular community - prokaryotes

## Interactions and regulation (reference wiring, genes placed by orthology)
  Key: -> activation, -| inhibition, => induced expression, =| repressed expression, --- binding, -+- dissociation, ..> indirect effect, -/- lost interaction, ... state change.
  AMBLS11_15110 [qseC] -> AMBLS11_15105 [qseB]; AMBLS11_06385 [kdpE]; AMBLS11_06090 [glrR] (phosphorylation)
  AMBLS11_06080 [glrK] -> AMBLS11_06090 [glrR] (phosphorylation)
  AMBLS11_11510 [crp]/AMBLS11_15860 [crp] => AMBLS11_17350 [zur]

## Genes
  AMBLS11_17290: RNA-binding protein Hfq [K03666]
  AMBLS11_06540: anthranilate synthase component I [K01657; EC 4.1.3.27]
  AMBLS11_06535: glutamine amido-transferase [K01658; EC 4.1.3.27]
  AMBLS11_04440: rhamnosyltransferase [K12990; EC 2.4.1.-]
  AMBLS11_06000: phospho-2-dehydro-3-deoxyheptonate aldolase [K01626; EC 2.5.1.54]
  AMBLS11_06375: phospho-2-dehydro-3-deoxyheptonate aldolase [K01626; EC 2.5.1.54]
  AMBLS11_15110: integral membrane sensor signal transduction histidine kinase [K07645; EC 2.7.13.3]
  AMBLS11_15105: two component transcriptional regulator, winged helix family protein [K07666]
  AMBLS11_06080: two-component system sensor kinase [K07711; EC 2.7.13.3]
  AMBLS11_06090: two-component system response regulator [K07715]
  AMBLS11_06385: response regulator [K07667]
  AMBLS11_16850: Glutamate decarboxylase putative [K01580; EC 4.1.1.15]
  AMBLS11_14900: signal peptide prediction [K02055]
  AMBLS11_03750: extracellular ligand-binding receptor [K01999]
  AMBLS11_04060: pectate lyase [K01728; EC 4.2.2.2]
  AMBLS11_17965: pectin methylesterase pme8A [K01728; EC 4.2.2.2]
  AMBLS11_03280: long-chain-fatty-acid--CoA ligase [K01897; EC 6.2.1.3]
  AMBLS11_10815: AMP-binding protein [K01897; EC 6.2.1.3]
  AMBLS11_11530: acyl-CoA synthase [K01897; EC 6.2.1.3]
  AMBLS11_11725: acyl-CoA synthetase [K01897; EC 6.2.1.3]
  AMBLS11_11510: cyclic nucleotide-binding protein [K10914]
  AMBLS11_15860: transcriptional regulator, crp/fnr family protein [K10914]
  AMBLS11_17350: ferric uptake regulator family protein [K09823]
  AMBLS11_00710: GTP cyclohydrolase II [K01497; EC 3.5.4.25]
  AMBLS11_12195: Riboflavin biosynthesis protein RibD [K11752; EC 3.5.4.26, 1.1.1.193]
  AMBLS11_15040: hypothetical protein [K09936]
  AMBLS11_15045: hypothetical protein [K09936]
  AMBLS11_02155: putative outer membrane efflux protein [K18139]
  AMBLS11_03825: NodT family RND efflux system outer membrane lipoprotein [K18139]
  AMBLS11_19015: inner membrane protein, 60 kDa [K03217]
  AMBLS11_16430: cold-active serine alkaline protease [K14645; EC 3.4.21.-]
  AMBLS11_03720: bifunctional preprotein translocase subunit SecD/SecF [K12257]
  AMBLS11_17060: Preprotein translocase subunit SecE [K03073]
  AMBLS11_08555: protein-export membrane protein secG [K03075]
  secY (AMBLS11_16365): preprotein translocase subunit SecY [K03076]
  yajC (AMBLS11_12975): preprotein translocase subunit YajC [K03210]
  AMBLS11_14000: preprotein translocase subunit SecA [K03070; EC 7.4.2.8]
  AMBLS11_16785: signal recognition particle GTPase [K03110]
  AMBLS11_02165: preprotein translocase subunit SecB [K03071]
  AMBLS11_05905: signal recognition particle protein [K03106; EC 3.6.5.4]
